Cardiolipin Biosynthesis CL(18:2(9Z,12Z)/20:2(11Z,14Z)/18:2(9Z,12Z)/14:0) (SMP0217989)

Organism: Homo sapiens
Category: Metabolite Pathway / Metabolic

Summary
Cardiolipin (CL) is an important component of the inner mitochondrial membrane where it constitutes about 20% of the total lipid composition. It is essential for the optimal function of numerous enzymes that are involved in mitochondrial energy metabolism (Wikipedia). Cardiolipin biosynthesis occurs mainly in the mitochondria, but there also exists an alternative synthesis route for CDP-diacylglycerol that takes place in the endoplasmic reticulum. This second route may supplement this pathway. All membrane-localized enzymes are coloured dark green in the image. First, dihydroxyacetone phosphate (or glycerone phosphate) from glycolysis is used by the cytosolic enzyme glycerol-3-phosphate dehydrogenase [NAD(+)] to synthesize sn-glycerol 3-phosphate. Second, the mitochondrial outer membrane enzyme glycerol-3-phosphate acyltransferase esterifies an acyl-group to the sn-1 position of sn-glycerol 3-phosphate to form 1-acyl-sn-glycerol 3-phosphate (lysophosphatidic acid or LPA). Third, the enzyme 1-acyl-sn-glycerol-3-phosphate acyltransferase converts LPA into phosphatidic acid (PA or 1,2-diacyl-sn-glycerol 3-phosphate) by esterifying an acyl-group to the sn-2 position of the glycerol backbone. PA is then transferred to the inner mitochondrial membrane to continue cardiolipin synthesis. Fourth, magnesium-dependent phosphatidate cytidylyltransferase catalyzes the conversion of PA into CDP-diacylglycerol. Fifth, CDP-diacylglycerol--glycerol-3-phosphate 3-phosphatidyltransferase synthesizes phosphatidylglycerophosphate (PGP). Sixth, phosphatidylglycerophosphatase and protein-tyrosine phosphatase dephosphorylates PGP to form phosphatidylglycerol (PG). Last, cardiolipin synthase catalyzes the synthesis of cardiolipin by transferring a phosphatidyl group from a second CDP-diacylglycerol to PG. It requires a divalent metal cation cofactor.

References
PMID 16678169, PMID 21173190, PMID 22409430, PMID 16460752, PMID 24549054, PMID 7772607, PMID 14702039, PMID 17974005